octane oxidation in an organism or community that the file does not name
Subsystem of GCF_000203855.3_ASM20385v3_genomic (zimmmermann-kogadeeva-group/GEMsembler), a genome-scale metabolic model of an organism or community that the file does not name. It holds 56 reactions and 3 genes.

1. 2,5-dioxopentanoate:NADP+ 5-oxidoreductase (rxn00196_c0), EC 1.2.1.3, 1.1.1.70
   H2O + NADP + 2,5-Dioxopentanoate ⇌ 2 H+ + NADPH + 2-Oxoglutarate  (cytosol)
   Genes: NC_004567.2_47266_48648 or NC_004567.2_2751340_2752707

2. Acetaldehyde:NAD+ oxidoreductase (rxn00506_c0), EC 1.2.1.3, 1.1.1.70
   H2O + NAD + Acetaldehyde → 2 H+ + NADH + Acetate  (cytosol)
   Genes: NC_004567.2_47266_48648 or NC_004567.2_2751340_2752707

3. 3-aminopropanal:NAD+ oxidoreductase (rxn00653_c0), EC 1.2.1.3, 1.1.1.70
   2 H+ + NADH + beta-Alanine ⇌ H2O + NAD + 3-Aminopropanal  (cytosol)
   Genes: NC_004567.2_47266_48648 or NC_004567.2_2751340_2752707

4. Butanoate:CoA ligase (AMP-forming) (rxn00873_c0), EC 6.2.1.3
   ATP + CoA + Butyrate → PPi + H+ + AMP + Butyryl-CoA  (cytosol)

5. Palmitate:CoA ligase (AMP-forming) (rxn00947_c0), EC 6.2.1.3
   ATP + CoA + Palmitate → PPi + H+ + AMP + Palmitoyl-CoA  (cytosol)

6. D-Glyceraldehyde:NAD+ oxidoreductase (rxn01286_c0), EC 1.2.1.3, 1.1.1.70
   H2O + NAD + D-Glyceraldehyde → 2 H+ + NADH + Glycerate  (cytosol)
   Genes: NC_004567.2_47266_48648

7. 4-Aminobutyraldehyde:NAD+ oxidoreductase (rxn01459_c0), EC 1.2.1.3, 1.1.1.70
   H2O + NADP + 4-Aminobutanal → 2 H+ + NADPH + GABA  (cytosol)
   Genes: NC_004567.2_47266_48648

8. 4-aminobutanal:NAD+ 1-oxidoreductase (rxn01851_c0), EC 1.2.1.3, 1.1.1.70
   H2O + NAD + 4-Aminobutanal → 2 H+ + NADH + GABA  (cytosol)
   Genes: NC_004567.2_47266_48648 or NC_004567.2_2751334_2752689

9. Indole-3-acetaldehyde:NAD+ oxidoreductase (rxn01937_c0), EC 1.2.1.3, 1.1.1.70
   H2O + NAD + Indoleacetaldehyde ⇌ 2 H+ + NADH + Indoleacetate  (cytosol)
   Genes: NC_004567.2_47266_48648

10. 2-Propyn-1-al:NAD+ oxidoreductase (rxn02106_c0), EC 1.2.1.3, 1.1.1.70
   H2O + NAD + 2-Propyn-1-al ⇌ 2 H+ + NADH + Propynoate  (cytosol)
   Genes: NC_004567.2_47266_48648

11. D-Glucuronolactone:NAD+ oxidoreductase (rxn02122_c0), EC 1.2.1.3, 1.1.1.70
   2 H2O + NAD + Glucurone → 3 H+ + NADH + D-Glucarate  (cytosol)
   Genes: NC_004567.2_47266_48648

12. 4-Trimethylammoniobutanal:NAD+ 1-oxidoreductase (rxn02350_c0), EC 1.2.1.3, 1.1.1.70
   H2O + NAD + 4-Trimethylammoniobutanal ⇌ 2 H+ + NADH + gamma-butyrobetaine  (cytosol)
   Genes: NC_004567.2_47266_48648 or NC_004567.2_2751340_2752707

13. 3,4-Dihydroxyphenylacetaldehyde:NAD+ oxidoreductase (rxn02364_c0), EC 1.2.1.3, 1.1.1.70
   H2O + NAD + Protocatechuatealdehyde ⇌ 2 H+ + NADH + Homoprotocatechuate  (cytosol)
   Genes: NC_004567.2_47266_48648

14. (S)-Methylmalonate semialdehyde:NAD+ oxidoreductase (rxn02729_c0), EC 1.2.1.3, 1.1.1.70
   H2O + NAD + 3-Oxo-2-methylpropanoate ⇌ 2 H+ + NADH + Methylmalonate  (cytosol)
   Genes: NC_004567.2_47266_48648

15. Imidazole acetaldehyde:NAD+ oxidoreductase (rxn02853_c0), EC 1.2.1.3, 1.1.1.70
   H2O + NAD + Imidazole acetaldehyde ⇌ 2 H+ + NADH + 4-Imidazoleacetate  (cytosol)
   Genes: NC_004567.2_47266_48648

16. 3alpha,7alpha-Dihydroxy-5beta-cholestan-26-al:NAD+ oxidoreductase (rxn03106_c0), EC 1.2.1.3, 1.1.1.70
   H2O + NAD + 3alpha,7alpha-Dihydroxy-5beta-cholestan-26-al ⇌ 2 H+ + NADH + 3alpha,7alpha-Dihydroxy-5beta-cholestanate  (cytosol)
   Genes: NC_004567.2_47266_48648

17. 3,4-Dihydroxymandelaldehyde:NAD+ oxidoreductase (rxn03335_c0), EC 1.2.1.3, 1.1.1.70
   H2O + NAD + 3,4-Dihydroxymandelaldehyde ⇌ 2 H+ + NADH + Dihydroxymandelic acid  (cytosol)
   Genes: NC_004567.2_47266_48648 or NC_004567.2_2751340_2752707

18. 3-Methoxy-4-hydroxyphenylglycolaldehyde:NAD+ oxidoreductase (rxn03343_c0), EC 1.2.1.3, 1.1.1.70
   H2O + NAD + 3-Methoxy-4-hydroxyphenylglycolaldehyde ⇌ 2 H+ + NADH + Vanillylmandelic acid  (cytosol)
   Genes: NC_004567.2_47266_48648 or NC_004567.2_2751340_2752707

19. 5-Hydroxyindoleacetaldehyde:NAD+ oxidoreductase (rxn03354_c0), EC 1.2.1.3, 1.1.1.70
   H2O + NAD + 5-Hydroxyindoleacetaldehyde ⇌ 2 H+ + NADH + 5-Hydroxyindoleacetate  (cytosol)
   Genes: NC_004567.2_47266_48648

20. N4-Acetylaminobutanal:NAD+ oxidoreductase (rxn03423_c0), EC 1.2.1.3, 1.1.1.70
   H2O + NAD + N4-Acetylaminobutanal ⇌ 2 H+ + NADH + 4-Acetamidobutanoate  (cytosol)
   Genes: NC_004567.2_47266_48648

21. Chloroacetaldehyde:NAD+ oxidoreductase (rxn03598_c0), EC 1.2.1.3, 1.1.1.70
   H2O + NAD + 2-Chloroethanal ⇌ 2 H+ + NADH + Chloroacetic acid  (cytosol)
   Genes: NC_004567.2_47266_48648

22. Aldehyde:NAD+ oxidoreductase (rxn04234_c0), EC 1.2.1.3, 1.1.1.70
   H2O + NAD + Perillaldehyde ⇌ 2 H+ + NADH + Perillic acid  (cytosol)
   Genes: NC_004567.2_47266_48648

23. FACOAL140(ISO) (rxn05247_c0), EC 6.2.1.3
   ATP + CoA + fa1 → PPi + AMP + fa1coa  (cytosol)

24. FACOAL150(anteiso) (rxn05248_c0), EC 6.2.1.3
   ATP + CoA + fa4 → PPi + AMP + fa4coa  (cytosol)

25. FACOAL150(ISO) (rxn05249_c0), EC 6.2.1.3
   ATP + CoA + fa3 → PPi + AMP + fa3coa  (cytosol)

26. FACOAL160(ISO) (rxn05250_c0), EC 6.2.1.3
   ATP + CoA + fa6 → PPi + AMP + fa6coa  (cytosol)

27. FACOAL170(anteiso) (rxn05251_c0), EC 6.2.1.3
   ATP + CoA + fa12 → PPi + AMP + fa12coa  (cytosol)

28. FACOAL170(ISO) (rxn05252_c0), EC 6.2.1.3
   ATP + CoA + fa11 → PPi + AMP + fa11coa  (cytosol)

29. acyl-coenzyme A ligase (rxn05736_c0), EC 6.2.1.3
   ATP + CoA + Myristic acid → PPi + H+ + AMP + Myristoyl-CoA  (cytosol)

30. fatty-acid-CoA ligase (decanoate transport via vectoral Co-A coupling) (rxn08448_c0), EC 6.2.1.3
   ATP [cytosol] + CoA [cytosol] + H+ [extracellular space] + Decanoate [extracellular space] → PPi [cytosol] + 2 H+ [cytosol] + AMP [cytosol] + Decanoyl-CoA [cytosol]

31. fatty-acid-CoA ligase (dodecanoate transport via vectoral Co-A coupling) (rxn08449_c0), EC 6.2.1.3
   ATP [cytosol] + CoA [cytosol] + H+ [extracellular space] + ddca [extracellular space] → PPi [cytosol] + 2 H+ [cytosol] + AMP [cytosol] + Lauroyl-CoA [cytosol]

32. fatty-acid-CoA ligase (tetradecanoate transport via vectoral Co-A coupling) (rxn08450_c0), EC 6.2.1.3
   ATP [cytosol] + CoA [cytosol] + H+ [extracellular space] + Myristic acid [extracellular space] → PPi [cytosol] + 2 H+ [cytosol] + AMP [cytosol] + Myristoyl-CoA [cytosol]

33. fatty-acid-CoA ligase (tetradecenoate transport via vectoral Co-A coupling) (rxn08451_c0), EC 6.2.1.3
   ATP [cytosol] + CoA [cytosol] + H+ [extracellular space] + tetradecenoate [extracellular space] → PPi [cytosol] + H+ [cytosol] + AMP [cytosol] + Tetradecenoyl-CoA [cytosol]

34. fatty-acid-CoA ligase (hexadecanoate transport via vectoral Co-A coupling) (rxn08452_c0), EC 6.2.1.3
   ATP [cytosol] + CoA [cytosol] + H+ [extracellular space] + Palmitate [extracellular space] → PPi [cytosol] + 2 H+ [cytosol] + AMP [cytosol] + Palmitoyl-CoA [cytosol]

35. fatty-acid-CoA ligase (hexadecenoate transport via vectoral Co-A coupling) (rxn08453_c0), EC 6.2.1.3
   ATP [cytosol] + CoA [cytosol] + H+ [extracellular space] + hexadecenoate [extracellular space] → PPi [cytosol] + H+ [cytosol] + AMP [cytosol] + Hexadecenoyl-CoA [cytosol]

36. fatty-acid-CoA ligase (octadecanoate transport via vectoral Co-A coupling) (rxn08454_c0), EC 6.2.1.3
   ATP [cytosol] + CoA [cytosol] + H+ [extracellular space] + ocdca [extracellular space] → PPi [cytosol] + 2 H+ [cytosol] + AMP [cytosol] + strcoa [cytosol]

37. fatty-acid-CoA ligase (octadecenoate transport via vectoral Co-A coupling) (rxn08455_c0), EC 6.2.1.3
   ATP [cytosol] + CoA [cytosol] + H+ [extracellular space] + octadecenoate [extracellular space] → PPi [cytosol] + H+ [cytosol] + AMP [cytosol] + Octadecenoyl-CoA [cytosol]

38. fatty-acid-CoA ligase (hexanoate transport via vectoral Co-A coupling) (rxn08456_c0), EC 6.2.1.3
   ATP [cytosol] + CoA [cytosol] + H+ [extracellular space] + Hexanoate [extracellular space] → PPi [cytosol] + 2 H+ [cytosol] + AMP [cytosol] + Hexanoyl-CoA [cytosol]

39. fatty-acid-CoA ligase (octanoate transport via vectoral Co-A coupling) (rxn08457_c0), EC 6.2.1.3
   ATP [cytosol] + CoA [cytosol] + H+ [extracellular space] + octanoate [extracellular space] → PPi [cytosol] + 2 H+ [cytosol] + AMP [cytosol] + Octanoyl-CoA [cytosol]

40. fatty-acid--CoA ligase (octadecynoate) (rxn09447_c0), EC 6.2.1.3
   ATP + CoA + octadecynoate → PPi + AMP + Octadecynoyl-CoA  (cytosol)

41. acyl-coenzyme A ligase (rxn09449_c0), EC 6.2.1.3
   ATP + CoA + ocdca → PPi + H+ + AMP + strcoa  (cytosol)

42. acyl-coenzyme A ligase (rxn09452_c0), EC 6.2.1.3
   ATP + CoA + ddca → PPi + H+ + AMP + Lauroyl-CoA  (cytosol)

43. fatty-acid--CoA ligase (decanoate), peroxisomal (rxn09453_c0), EC 6.2.1.3
   ATP + CoA + Decanoate → PPi + H+ + AMP + Decanoyl-CoA  (cytosol)

44. 1-octanal dehydrogenase (NAD+) (rxn09975_c0), EC 1.2.1.3, 1.1.1.70
   H2O + NAD + octanal ⇌ 2 H+ + NADH + octanoate  (cytosol)
   Genes: NC_004567.2_47266_48648

45. octanoyl-CoA ligase (rxn09444_c0), EC 6.2.1.3
   ATP + CoA + octanoate → PPi + H+ + AMP + Octanoyl-CoA  (cytosol)

46. fatty aldehyde dehydrogenase (rxn19124_c0), EC 1.2.1.3, 1.1.1.70
   H2O + NAD + 1-Octanal ⇌ 2 H+ + NADH + octanoate  (cytosol)
   Genes: NC_004567.2_47266_48648

47. fatty-acid--CoA ligase (Iso-C16:1) (rxn10019_c0), EC 6.2.1.3
   ATP + CoA + Fatty acid (Iso-C16:1) ⇌ PPi + H+ + AMP + Iso-C16:1 CoA  (cytosol)

48. fatty-acid--CoA ligase (anteiso-C17:1) (rxn10020_c0), EC 6.2.1.3
   ATP + CoA + Fatty acid (Anteiso-C17:1) ⇌ PPi + H+ + AMP + Anteiso-C17:1 CoA  (cytosol)

49. fatty-acid--CoA ligase (Iso-C17:1) (rxn10021_c0), EC 6.2.1.3
   ATP + CoA + Fatty acid (Iso-C17:1) ⇌ PPi + H+ + AMP + Iso-C17:1 CoA  (cytosol)

50. fatty-acid--CoA ligase (Iso-C14:0) (rxn10404_c0), EC 6.2.1.3
   ATP + CoA + fa1 → PPi + AMP + Iso-C14:0 CoA  (cytosol)

51. fatty-acid--CoA ligase (anteiso-C15:0) (rxn10405_c0), EC 6.2.1.3
   ATP + CoA + fa4 → PPi + AMP + Anteiso-C15:0 CoA  (cytosol)

52. fatty-acid--CoA ligase (Iso-C15:0) (rxn10406_c0), EC 6.2.1.3
   ATP + CoA + fa3 → PPi + AMP + Iso-C15:0 CoA  (cytosol)

53. fatty-acid--CoA ligase (Iso-C16:0) (rxn10407_c0), EC 6.2.1.3
   ATP + CoA + fa6 → PPi + AMP + Iso-C16:0 CoA  (cytosol)

54. fatty-acid--CoA ligase (Iso-C17:0) (rxn10409_c0), EC 6.2.1.3
   ATP + CoA + fa11 → PPi + AMP + Iso-C17:0 CoA  (cytosol)

55. acyl coa transferase (c18:1(c9)) (rxn12282_c0), EC 6.2.1.3
   ATP + CoA + Oleate → PPi + H+ + AMP + cis-octadec-9-enoyl-coa  (cytosol)

56. 3-Butyn-1-al:NAD+ oxidoreductase (rxn33160_c0), EC 1.2.1.3, 1.1.1.70
   H2O + NAD + 3-Butyn-1-al ⇌ 2 H+ + NADH + 3-Butynoate  (cytosol)
   Genes: NC_004567.2_47266_48648

Genes: NC_004567.2_47266_48648, NC_004567.2_2751340_2752707, NC_004567.2_2751334_2752689